Galactose metabolism in Bifidobacterium adolescentis ATCC 15703
Subsystem of AGORA 1.03 Bifidobacterium adolescentis ATCC 15703, a genome-scale metabolic model of Bifidobacterium adolescentis ATCC 15703. It holds 7 reactions and 16 genes.

reaction | equation | compartment | EC | gene rule | PMID
LACZ: b-galactosidase | Water + Lactose => D-Galactose + D-glucose | cytosol | 3.2.1.108, 3.2.1.23 | 367928.17.peg.1734 or 367928.17.peg.1390 or 367928.17.peg.465 or 367928.17.peg.1506 or 367928.17.peg.1645 or 367928.17.peg.1700 or 367928.17.peg.464 or 367928.17.peg.1507 or 367928.17.peg.1307 or 367928.17.peg.1727 | -
GALK: Galactokinase | ATP + D-Galactose => ADP + (2R,3R,4S,5R,6R)-3,4,5-trihydroxy-6-(hydroxymethyl)oxan-2-yl phosphate + proton | cytosol | - | 367928.17.peg.1435 | -
GALT: Galactose-1-Phosphate Uridylyltransferase | (2R,3R,4S,5R,6R)-3,4,5-trihydroxy-6-(hydroxymethyl)oxan-2-yl phosphate + proton + UTP <=> Diphosphate + UDP-D-galactose(2-) | cytosol | 2.7.7.10, 2.7.7.64 | 367928.17.peg.1436 | -
UDPG4E: UDPglucose 4-Epimerase | UDPglucose <=> UDP-D-galactose(2-) | cytosol | 5.1.3.2 | 367928.17.peg.419 or 367928.17.peg.421 or 367928.17.peg.1613 | -
UGLT: UDPglucose-Hexose-1-Phosphate Uridylyltransferase | (2R,3R,4S,5R,6R)-3,4,5-trihydroxy-6-(hydroxymethyl)oxan-2-yl phosphate + UDPglucose <=> D-Glucose 1-phosphate + UDP-D-galactose(2-) | cytosol | 2.7.7.12 | - | -
GALU: UTP-Glucose-1-Phosphate Uridylyltransferase | D-Glucose 1-phosphate + proton + UTP <=> Diphosphate + UDPglucose | cytosol | - | 367928.17.peg.875 | -
TGBPA: Tagatose-bisphosphate aldolase | D-Tagatose 1,6-biphosphate <=> Dihydroxyacetone phosphate + Glyceraldehyde 3-phosphate | cytosol | 4.1.2.40 | - | -

Genes: 367928.17.peg.1435, 367928.17.peg.1436, 367928.17.peg.875, 367928.17.peg.1734, 367928.17.peg.1390, 367928.17.peg.465, 367928.17.peg.1506, 367928.17.peg.1645, 367928.17.peg.1700, 367928.17.peg.464, 367928.17.peg.1507, 367928.17.peg.1307, 367928.17.peg.1727, 367928.17.peg.419, 367928.17.peg.421, 367928.17.peg.1613